Cardiolipin Biosynthesis CL(14:0/i-15:0/i-21:0/i-21:0) (SMP0277947)

Organism: Mus musculus
Category: Metabolite Pathway / Metabolic

Description
Cardiolipin (CL) is an important component of the inner mitochondrial membrane where it constitutes about 20% of the total lipid composition. It is essential for the optimal function of numerous enzymes that are involved in mitochondrial energy metabolism (Wikipedia). Cardiolipin biosynthesis occurs mainly in the mitochondria, but there also exists an alternative synthesis route for CDP-diacylglycerol that takes place in the endoplasmic reticulum. This second route may supplement this pathway. All membrane-localized enzymes are coloured dark green in the image. First, dihydroxyacetone phosphate (or glycerone phosphate) from glycolysis is used by the cytosolic enzyme glycerol-3-phosphate dehydrogenase [NAD(+)] to synthesize sn-glycerol 3-phosphate. Second, the mitochondrial outer membrane enzyme glycerol-3-phosphate acyltransferase esterifies an acyl-group to the sn-1 position of sn-glycerol 3-phosphate to form 1-acyl-sn-glycerol 3-phosphate (lysophosphatidic acid or LPA). Third, the enzyme 1-acyl-sn-glycerol-3-phosphate acyltransferase converts LPA into phosphatidic acid (PA or 1,2-diacyl-sn-glycerol 3-phosphate) by esterifying an acyl-group to the sn-2 position of the glycerol backbone. PA is then transferred to the inner mitochondrial membrane to continue cardiolipin synthesis. Fourth, magnesium-dependent phosphatidate cytidylyltransferase catalyzes the conversion of PA into CDP-diacylglycerol. Fifth, CDP-diacylglycerol--glycerol-3-phosphate 3-phosphatidyltransferase synthesizes phosphatidylglycerophosphate (PGP). Sixth, phosphatidylglycerophosphatase and protein-tyrosine phosphatase dephosphorylates PGP to form phosphatidylglycerol (PG). Last, cardiolipin synthase catalyzes the synthesis of cardiolipin by transferring a phosphatidyl group from a second CDP-diacylglycerol to PG. It requires a divalent metal cation cofactor.

References
PMID 3027100, PMID 3755721, PMID 3015943, PMID 1721057, PMID 16682971, PMID 16141072